SRR9205580.asm1 (Gibbons-Lab/2021_microbiome_course_data): Pyrimidine catabolism
Organism: an organism or community that the file does not name
3 reactions and 1 gene.
The model file names no subsystems; reactions are grouped by the subsystem or pathway that their identifiers have in BiGG, VMH, KEGG or MetaCyc, so a group may be only a fragment of its pathway.

1. Dihydropyrimidinase (5,6-dihydrouracil), EC 3.5.2.2
   5,6-dihydrouracil + H2O -> N-Carbamoyl-beta-alanine + H+  (cytosol)
   Rhea 16121, 16122; KEGG R02269; MetaNetX MNXR97432

2. B-ureidopropionase, EC 3.5.1.6
   N-Carbamoyl-beta-alanine + H2O + 2 H+ -> Beta-Alanine + CO2 + Ammonium  (cytosol)
   Genes: k141_46_26
   Rhea 11184, 11185; KEGG R00905; MetaNetX MNXR96347

3. Dihydrouracil dehydrogenase (NADP), EC 1.3.1.2
   5,6-dihydrouracil + NADP+ <-> H+ + NADPH + Uracil  (cytosol)
   Rhea 18093, 18094; KEGG R00978; MetaNetX MNXR97814